One subsystem of ecModel (SysBioChalmers/EnzymeConstrained_humanModels), a genome-scale metabolic model of Homo sapiens: 491 reactions and 52 genes (part 2 of 3).

- 1.4172e-06 prot_P51659 [extracellular] + pmet_HMR_1065 [cytosol] -> 9,10-epoxy-(6Z,12Z)-octadecadienoic acid [cytosol] + acetyl-CoA [cytosol] + AMP [cytosol] + H2O2 [cytosol] + NADH [cytosol] + PPi [cytosol]. (No10), encoded by HSD17B4.
- 1.8769e-05 prot_P55084 [extracellular] + pmet_HMR_1065 [cytosol] -> 9,10-epoxy-(6Z,12Z)-octadecadienoic acid [cytosol] + acetyl-CoA [cytosol] + AMP [cytosol] + H2O2 [cytosol] + NADH [cytosol] + PPi [cytosol]. (No11), encoded by HADHB.
- 1.5288e-07 prot_Q16836 [extracellular] + pmet_HMR_1065 [cytosol] -> 9,10-epoxy-(6Z,12Z)-octadecadienoic acid [cytosol] + acetyl-CoA [cytosol] + AMP [cytosol] + H2O2 [cytosol] + NADH [cytosol] + PPi [cytosol]. (No12), encoded by HADH.
- pmet_HMR_1065 [cytosol] + 4.6296e-05 prot_Q4L235 [extracellular] -> 9,10-epoxy-(6Z,12Z)-octadecadienoic acid [cytosol] + acetyl-CoA [cytosol] + AMP [cytosol] + H2O2 [cytosol] + NADH [cytosol] + PPi [cytosol]. (No13), encoded by AASDH.
- 12.8601 prot_Q15067 [extracellular] + pmet_HMR_1065 [cytosol] -> 9,10-epoxy-(6Z,12Z)-octadecadienoic acid [cytosol] + acetyl-CoA [cytosol] + AMP [cytosol] + H2O2 [cytosol] + NADH [cytosol] + PPi [cytosol]. (No14), encoded by ACOX1.
- pmet_HMR_1065 [cytosol] + 4.6296e-05 prot_Q96CM8 [extracellular] -> 9,10-epoxy-(6Z,12Z)-octadecadienoic acid [cytosol] + acetyl-CoA [cytosol] + AMP [cytosol] + H2O2 [cytosol] + NADH [cytosol] + PPi [cytosol]. (No15), encoded by ACSF2.
- pmet_HMR_1065 [cytosol] + 4.6296e-05 prot_Q6P1M0 [extracellular] -> 9,10-epoxy-(6Z,12Z)-octadecadienoic acid [cytosol] + acetyl-CoA [cytosol] + AMP [cytosol] + H2O2 [cytosol] + NADH [cytosol] + PPi [cytosol]. (No16), encoded by SLC27A4.
- 1.8769e-05 prot_P42765 [extracellular] + pmet_HMR_1065 [cytosol] -> 9,10-epoxy-(6Z,12Z)-octadecadienoic acid [cytosol] + acetyl-CoA [cytosol] + AMP [cytosol] + H2O2 [cytosol] + NADH [cytosol] + PPi [cytosol]. (No17), encoded by ACAA2.
- pmet_HMR_1065 [cytosol] + 4.6296e-05 prot_Q4G176 [extracellular] -> 9,10-epoxy-(6Z,12Z)-octadecadienoic acid [cytosol] + acetyl-CoA [cytosol] + AMP [cytosol] + H2O2 [cytosol] + NADH [cytosol] + PPi [cytosol]. (No18), encoded by ACSF3.
- 8.4175e-07 prot_Q86TX2 [extracellular] + pmet_HMR_1065 [cytosol] -> 9,10-epoxy-(6Z,12Z)-octadecadienoic acid [cytosol] + acetyl-CoA [cytosol] + AMP [cytosol] + H2O2 [cytosol] + NADH [cytosol] + PPi [cytosol]. (No19), encoded by ACOT1.
- pmet_HMR_1065 [cytosol] + 4.5612e-06 prot_Q9UHK6 [extracellular] -> 9,10-epoxy-(6Z,12Z)-octadecadienoic acid [cytosol] + acetyl-CoA [cytosol] + AMP [cytosol] + H2O2 [cytosol] + NADH [cytosol] + PPi [cytosol]. (No20), encoded by AMACR.
- 1.177e-05 prot_P05181 [extracellular] + pmet_HMR_0950 [cytosol] -> 11,12-EET [cytosol] + H2O [cytosol] + NADP+ [cytosol]. (No2), encoded by CYP2E1.
- 2.1786e-05 prot_Q16678 [extracellular] + pmet_HMR_0950 [cytosol] -> 11,12-EET [cytosol] + H2O [cytosol] + NADP+ [cytosol]. (No3), encoded by CYP1B1.
- 2.1786e-05 prot_Q7Z449 [extracellular] + pmet_HMR_0950 [cytosol] -> 11,12-EET [cytosol] + H2O [cytosol] + NADP+ [cytosol]. (No4), encoded by CYP2U1.
- 0.0006065 prot_Q9HBI6 [extracellular] + pmet_HMR_0950 [cytosol] -> 11,12-EET [cytosol] + H2O [cytosol] + NADP+ [cytosol]. (No5), encoded by CYP4F11.
- arachidonate + FADH2 + O2 -> pmet_HMR_0951 in the cytosol. (arm), encoded by CYP3A5 or CYP2E1 or CYP1B1 or CYP2U1 or CYP4F11 or CYP3A7-CYP3A51P.
- 2.2694e-06 prot_P20815 [extracellular] + pmet_HMR_0951 [cytosol] -> 11,12-EET [cytosol] + FAD [cytosol] + H2O [cytosol]. (No1), encoded by CYP3A5.
- 1.7147e-05 prot_P05181 [extracellular] + pmet_HMR_0951 [cytosol] -> 11,12-EET [cytosol] + FAD [cytosol] + H2O [cytosol]. (No2), encoded by CYP2E1.
- 2.2694e-06 prot_Q16678 [extracellular] + pmet_HMR_0951 [cytosol] -> 11,12-EET [cytosol] + FAD [cytosol] + H2O [cytosol]. (No3), encoded by CYP1B1.
- 2.2694e-06 prot_Q7Z449 [extracellular] + pmet_HMR_0951 [cytosol] -> 11,12-EET [cytosol] + FAD [cytosol] + H2O [cytosol]. (No4), encoded by CYP2U1.
- 0.0006065 prot_Q9HBI6 [extracellular] + pmet_HMR_0951 [cytosol] -> 11,12-EET [cytosol] + FAD [cytosol] + H2O [cytosol]. (No5), encoded by CYP4F11.
- arachidonate + H+ + NADPH + O2 -> pmet_HMR_0954 in the cytosol. (arm), encoded by CYP3A5 or CYP2E1 or CYP1B1 or CYP2U1 or CYP4F11.
- 2.1786e-05 prot_P20815 [extracellular] + pmet_HMR_0954 [cytosol] -> 14,15-EET [cytosol] + H2O [cytosol] + NADP+ [cytosol]. (No1), encoded by CYP3A5.
- 14,15-EET [cytosol] + H2O [cytosol] + 0.00020745 prot_P07099 [extracellular] -> 14,15-DHET [cytosol]. (No1), encoded by EPHX1.
- 14,15-EET + ATP + CoA + H+ + 2 H2O + NAD+ + O2 -> pmet_HMR_1068 in the cytosol. (arm), encoded by ACAA1 or HSD17B10 or HADHA or ACOX3 or ACOT7 or ACOT8 or ACOT2 or ECHS1 or SLC27A1 or HSD17B4 or HADHB or HADH or AASDH or ACOX1 or ACSF2 or SLC27A4 or ACAA2 or ACSF3 or ACOT1 or AMACR.
- 1.8769e-05 prot_P09110 [extracellular] + pmet_HMR_1068 [cytosol] -> 12,13-epoxy-(6Z,9Z)-octadecadienoic acid [cytosol] + acetyl-CoA [cytosol] + AMP [cytosol] + H2O2 [cytosol] + NADH [cytosol] + PPi [cytosol]. (No1), encoded by ACAA1.
- 12,13-epoxy-(6Z,9Z)-octadecadienoic acid + ATP + CoA + 2 H2O + NAD+ + O2 -> pmet_HMR_1069 in the cytosol. (arm), encoded by ACAA1 or HSD17B10 or HADHA or ACOX3 or ACOT7 or ACOT8 or ACOT2 or ECHS1 or SLC27A1 or HSD17B4 or HADHB or HADH or AASDH or ACOX1 or ACSF2 or SLC27A4 or ACAA2 or ACSF3 or ACOT1 or AMACR.
- 1.8769e-05 prot_P09110 [extracellular] + pmet_HMR_1069 [cytosol] -> 10,11-epoxy-(4Z,7Z)-hexadecadienoic acid [cytosol] + acetyl-CoA [cytosol] + AMP [cytosol] + 2 H+ [cytosol] + H2O2 [cytosol] + NADH [cytosol] + PPi [cytosol]. (No1), encoded by ACAA1.
- 10,11-epoxy-(4Z,7Z)-hexadecadienoic acid + ATP + CoA + H+ + 2 H2O + NAD+ + O2 -> pmet_HMR_1070 in the cytosol. (arm), encoded by ACAA1 or HSD17B10 or HADHA or ACOX3 or ACOT7 or ACOT8 or ACOT2 or ECHS1 or SLC27A1 or HSD17B4 or HADHB or HADH or AASDH or ACOX1 or ACSF2 or SLC27A4 or ACAA2 or ACSF3 or ACOT1 or AMACR.
- 1.8769e-05 prot_P09110 [extracellular] + pmet_HMR_1070 [cytosol] -> 8,9-epoxy-(5Z)-tetradecenoic acid [cytosol] + acetyl-CoA [cytosol] + AMP [cytosol] + H2O2 [cytosol] + NADH [cytosol] + PPi [cytosol]. (No1), encoded by ACAA1.
- 1.5288e-07 prot_Q99714 [extracellular] + pmet_HMR_1070 [cytosol] -> 8,9-epoxy-(5Z)-tetradecenoic acid [cytosol] + acetyl-CoA [cytosol] + AMP [cytosol] + H2O2 [cytosol] + NADH [cytosol] + PPi [cytosol]. (No2), encoded by HSD17B10.
- 2.3837e-06 prot_P40939 [extracellular] + pmet_HMR_1070 [cytosol] -> 8,9-epoxy-(5Z)-tetradecenoic acid [cytosol] + acetyl-CoA [cytosol] + AMP [cytosol] + H2O2 [cytosol] + NADH [cytosol] + PPi [cytosol]. (No3), encoded by HADHA.
- 12.8601 prot_O15254 [extracellular] + pmet_HMR_1070 [cytosol] -> 8,9-epoxy-(5Z)-tetradecenoic acid [cytosol] + acetyl-CoA [cytosol] + AMP [cytosol] + H2O2 [cytosol] + NADH [cytosol] + PPi [cytosol]. (No4), encoded by ACOX3.
- 8.4175e-07 prot_O00154 [extracellular] + pmet_HMR_1070 [cytosol] -> 8,9-epoxy-(5Z)-tetradecenoic acid [cytosol] + acetyl-CoA [cytosol] + AMP [cytosol] + H2O2 [cytosol] + NADH [cytosol] + PPi [cytosol]. (No5), encoded by ACOT7.
- 1.5964e-07 prot_O14734 [extracellular] + pmet_HMR_1070 [cytosol] -> 8,9-epoxy-(5Z)-tetradecenoic acid [cytosol] + acetyl-CoA [cytosol] + AMP [cytosol] + H2O2 [cytosol] + NADH [cytosol] + PPi [cytosol]. (No6), encoded by ACOT8.
- 8.4175e-07 prot_P49753 [extracellular] + pmet_HMR_1070 [cytosol] -> 8,9-epoxy-(5Z)-tetradecenoic acid [cytosol] + acetyl-CoA [cytosol] + AMP [cytosol] + H2O2 [cytosol] + NADH [cytosol] + PPi [cytosol]. (No7), encoded by ACOT2.
- 4.9017e-08 prot_P30084 [extracellular] + pmet_HMR_1070 [cytosol] -> 8,9-epoxy-(5Z)-tetradecenoic acid [cytosol] + acetyl-CoA [cytosol] + AMP [cytosol] + H2O2 [cytosol] + NADH [cytosol] + PPi [cytosol]. (No8), encoded by ECHS1.
- 4.6296e-05 prot_Q6PCB7 [extracellular] + pmet_HMR_1070 [cytosol] -> 8,9-epoxy-(5Z)-tetradecenoic acid [cytosol] + acetyl-CoA [cytosol] + AMP [cytosol] + H2O2 [cytosol] + NADH [cytosol] + PPi [cytosol]. (No9), encoded by SLC27A1.
- 1.4172e-06 prot_P51659 [extracellular] + pmet_HMR_1070 [cytosol] -> 8,9-epoxy-(5Z)-tetradecenoic acid [cytosol] + acetyl-CoA [cytosol] + AMP [cytosol] + H2O2 [cytosol] + NADH [cytosol] + PPi [cytosol]. (No10), encoded by HSD17B4.
- 1.8769e-05 prot_P55084 [extracellular] + pmet_HMR_1070 [cytosol] -> 8,9-epoxy-(5Z)-tetradecenoic acid [cytosol] + acetyl-CoA [cytosol] + AMP [cytosol] + H2O2 [cytosol] + NADH [cytosol] + PPi [cytosol]. (No11), encoded by HADHB.
- 1.5288e-07 prot_Q16836 [extracellular] + pmet_HMR_1070 [cytosol] -> 8,9-epoxy-(5Z)-tetradecenoic acid [cytosol] + acetyl-CoA [cytosol] + AMP [cytosol] + H2O2 [cytosol] + NADH [cytosol] + PPi [cytosol]. (No12), encoded by HADH.
- 4.6296e-05 prot_Q4L235 [extracellular] + pmet_HMR_1070 [cytosol] -> 8,9-epoxy-(5Z)-tetradecenoic acid [cytosol] + acetyl-CoA [cytosol] + AMP [cytosol] + H2O2 [cytosol] + NADH [cytosol] + PPi [cytosol]. (No13), encoded by AASDH.
- 12.8601 prot_Q15067 [extracellular] + pmet_HMR_1070 [cytosol] -> 8,9-epoxy-(5Z)-tetradecenoic acid [cytosol] + acetyl-CoA [cytosol] + AMP [cytosol] + H2O2 [cytosol] + NADH [cytosol] + PPi [cytosol]. (No14), encoded by ACOX1.
- 4.6296e-05 prot_Q96CM8 [extracellular] + pmet_HMR_1070 [cytosol] -> 8,9-epoxy-(5Z)-tetradecenoic acid [cytosol] + acetyl-CoA [cytosol] + AMP [cytosol] + H2O2 [cytosol] + NADH [cytosol] + PPi [cytosol]. (No15), encoded by ACSF2.
- 4.6296e-05 prot_Q6P1M0 [extracellular] + pmet_HMR_1070 [cytosol] -> 8,9-epoxy-(5Z)-tetradecenoic acid [cytosol] + acetyl-CoA [cytosol] + AMP [cytosol] + H2O2 [cytosol] + NADH [cytosol] + PPi [cytosol]. (No16), encoded by SLC27A4.
- 1.8769e-05 prot_P42765 [extracellular] + pmet_HMR_1070 [cytosol] -> 8,9-epoxy-(5Z)-tetradecenoic acid [cytosol] + acetyl-CoA [cytosol] + AMP [cytosol] + H2O2 [cytosol] + NADH [cytosol] + PPi [cytosol]. (No17), encoded by ACAA2.
- 4.6296e-05 prot_Q4G176 [extracellular] + pmet_HMR_1070 [cytosol] -> 8,9-epoxy-(5Z)-tetradecenoic acid [cytosol] + acetyl-CoA [cytosol] + AMP [cytosol] + H2O2 [cytosol] + NADH [cytosol] + PPi [cytosol]. (No18), encoded by ACSF3.
- 8.4175e-07 prot_Q86TX2 [extracellular] + pmet_HMR_1070 [cytosol] -> 8,9-epoxy-(5Z)-tetradecenoic acid [cytosol] + acetyl-CoA [cytosol] + AMP [cytosol] + H2O2 [cytosol] + NADH [cytosol] + PPi [cytosol]. (No19), encoded by ACOT1.
- 4.5612e-06 prot_Q9UHK6 [extracellular] + pmet_HMR_1070 [cytosol] -> 8,9-epoxy-(5Z)-tetradecenoic acid [cytosol] + acetyl-CoA [cytosol] + AMP [cytosol] + H2O2 [cytosol] + NADH [cytosol] + PPi [cytosol]. (No20), encoded by AMACR.
- 1.5288e-07 prot_Q99714 [extracellular] + pmet_HMR_1069 [cytosol] -> 10,11-epoxy-(4Z,7Z)-hexadecadienoic acid [cytosol] + acetyl-CoA [cytosol] + AMP [cytosol] + 2 H+ [cytosol] + H2O2 [cytosol] + NADH [cytosol] + PPi [cytosol]. (No2), encoded by HSD17B10.
- 2.3837e-06 prot_P40939 [extracellular] + pmet_HMR_1069 [cytosol] -> 10,11-epoxy-(4Z,7Z)-hexadecadienoic acid [cytosol] + acetyl-CoA [cytosol] + AMP [cytosol] + 2 H+ [cytosol] + H2O2 [cytosol] + NADH [cytosol] + PPi [cytosol]. (No3), encoded by HADHA.
- 12.8601 prot_O15254 [extracellular] + pmet_HMR_1069 [cytosol] -> 10,11-epoxy-(4Z,7Z)-hexadecadienoic acid [cytosol] + acetyl-CoA [cytosol] + AMP [cytosol] + 2 H+ [cytosol] + H2O2 [cytosol] + NADH [cytosol] + PPi [cytosol]. (No4), encoded by ACOX3.
- 8.4175e-07 prot_O00154 [extracellular] + pmet_HMR_1069 [cytosol] -> 10,11-epoxy-(4Z,7Z)-hexadecadienoic acid [cytosol] + acetyl-CoA [cytosol] + AMP [cytosol] + 2 H+ [cytosol] + H2O2 [cytosol] + NADH [cytosol] + PPi [cytosol]. (No5), encoded by ACOT7.
- 1.5964e-07 prot_O14734 [extracellular] + pmet_HMR_1069 [cytosol] -> 10,11-epoxy-(4Z,7Z)-hexadecadienoic acid [cytosol] + acetyl-CoA [cytosol] + AMP [cytosol] + 2 H+ [cytosol] + H2O2 [cytosol] + NADH [cytosol] + PPi [cytosol]. (No6), encoded by ACOT8.
- 8.4175e-07 prot_P49753 [extracellular] + pmet_HMR_1069 [cytosol] -> 10,11-epoxy-(4Z,7Z)-hexadecadienoic acid [cytosol] + acetyl-CoA [cytosol] + AMP [cytosol] + 2 H+ [cytosol] + H2O2 [cytosol] + NADH [cytosol] + PPi [cytosol]. (No7), encoded by ACOT2.
- 4.9017e-08 prot_P30084 [extracellular] + pmet_HMR_1069 [cytosol] -> 10,11-epoxy-(4Z,7Z)-hexadecadienoic acid [cytosol] + acetyl-CoA [cytosol] + AMP [cytosol] + 2 H+ [cytosol] + H2O2 [cytosol] + NADH [cytosol] + PPi [cytosol]. (No8), encoded by ECHS1.
- 4.6296e-05 prot_Q6PCB7 [extracellular] + pmet_HMR_1069 [cytosol] -> 10,11-epoxy-(4Z,7Z)-hexadecadienoic acid [cytosol] + acetyl-CoA [cytosol] + AMP [cytosol] + 2 H+ [cytosol] + H2O2 [cytosol] + NADH [cytosol] + PPi [cytosol]. (No9), encoded by SLC27A1.
- 1.4172e-06 prot_P51659 [extracellular] + pmet_HMR_1069 [cytosol] -> 10,11-epoxy-(4Z,7Z)-hexadecadienoic acid [cytosol] + acetyl-CoA [cytosol] + AMP [cytosol] + 2 H+ [cytosol] + H2O2 [cytosol] + NADH [cytosol] + PPi [cytosol]. (No10), encoded by HSD17B4.
- 1.8769e-05 prot_P55084 [extracellular] + pmet_HMR_1069 [cytosol] -> 10,11-epoxy-(4Z,7Z)-hexadecadienoic acid [cytosol] + acetyl-CoA [cytosol] + AMP [cytosol] + 2 H+ [cytosol] + H2O2 [cytosol] + NADH [cytosol] + PPi [cytosol]. (No11), encoded by HADHB.
- 1.5288e-07 prot_Q16836 [extracellular] + pmet_HMR_1069 [cytosol] -> 10,11-epoxy-(4Z,7Z)-hexadecadienoic acid [cytosol] + acetyl-CoA [cytosol] + AMP [cytosol] + 2 H+ [cytosol] + H2O2 [cytosol] + NADH [cytosol] + PPi [cytosol]. (No12), encoded by HADH.
- 4.6296e-05 prot_Q4L235 [extracellular] + pmet_HMR_1069 [cytosol] -> 10,11-epoxy-(4Z,7Z)-hexadecadienoic acid [cytosol] + acetyl-CoA [cytosol] + AMP [cytosol] + 2 H+ [cytosol] + H2O2 [cytosol] + NADH [cytosol] + PPi [cytosol]. (No13), encoded by AASDH.
- 12.8601 prot_Q15067 [extracellular] + pmet_HMR_1069 [cytosol] -> 10,11-epoxy-(4Z,7Z)-hexadecadienoic acid [cytosol] + acetyl-CoA [cytosol] + AMP [cytosol] + 2 H+ [cytosol] + H2O2 [cytosol] + NADH [cytosol] + PPi [cytosol]. (No14), encoded by ACOX1.
- 4.6296e-05 prot_Q96CM8 [extracellular] + pmet_HMR_1069 [cytosol] -> 10,11-epoxy-(4Z,7Z)-hexadecadienoic acid [cytosol] + acetyl-CoA [cytosol] + AMP [cytosol] + 2 H+ [cytosol] + H2O2 [cytosol] + NADH [cytosol] + PPi [cytosol]. (No15), encoded by ACSF2.
- 4.6296e-05 prot_Q6P1M0 [extracellular] + pmet_HMR_1069 [cytosol] -> 10,11-epoxy-(4Z,7Z)-hexadecadienoic acid [cytosol] + acetyl-CoA [cytosol] + AMP [cytosol] + 2 H+ [cytosol] + H2O2 [cytosol] + NADH [cytosol] + PPi [cytosol]. (No16), encoded by SLC27A4.
- 1.8769e-05 prot_P42765 [extracellular] + pmet_HMR_1069 [cytosol] -> 10,11-epoxy-(4Z,7Z)-hexadecadienoic acid [cytosol] + acetyl-CoA [cytosol] + AMP [cytosol] + 2 H+ [cytosol] + H2O2 [cytosol] + NADH [cytosol] + PPi [cytosol]. (No17), encoded by ACAA2.
- 4.6296e-05 prot_Q4G176 [extracellular] + pmet_HMR_1069 [cytosol] -> 10,11-epoxy-(4Z,7Z)-hexadecadienoic acid [cytosol] + acetyl-CoA [cytosol] + AMP [cytosol] + 2 H+ [cytosol] + H2O2 [cytosol] + NADH [cytosol] + PPi [cytosol]. (No18), encoded by ACSF3.
- 8.4175e-07 prot_Q86TX2 [extracellular] + pmet_HMR_1069 [cytosol] -> 10,11-epoxy-(4Z,7Z)-hexadecadienoic acid [cytosol] + acetyl-CoA [cytosol] + AMP [cytosol] + 2 H+ [cytosol] + H2O2 [cytosol] + NADH [cytosol] + PPi [cytosol]. (No19), encoded by ACOT1.
- 4.5612e-06 prot_Q9UHK6 [extracellular] + pmet_HMR_1069 [cytosol] -> 10,11-epoxy-(4Z,7Z)-hexadecadienoic acid [cytosol] + acetyl-CoA [cytosol] + AMP [cytosol] + 2 H+ [cytosol] + H2O2 [cytosol] + NADH [cytosol] + PPi [cytosol]. (No20), encoded by AMACR.
- 1.5288e-07 prot_Q99714 [extracellular] + pmet_HMR_1068 [cytosol] -> 12,13-epoxy-(6Z,9Z)-octadecadienoic acid [cytosol] + acetyl-CoA [cytosol] + AMP [cytosol] + H2O2 [cytosol] + NADH [cytosol] + PPi [cytosol]. (No2), encoded by HSD17B10.
- 2.3837e-06 prot_P40939 [extracellular] + pmet_HMR_1068 [cytosol] -> 12,13-epoxy-(6Z,9Z)-octadecadienoic acid [cytosol] + acetyl-CoA [cytosol] + AMP [cytosol] + H2O2 [cytosol] + NADH [cytosol] + PPi [cytosol]. (No3), encoded by HADHA.
- 12.8601 prot_O15254 [extracellular] + pmet_HMR_1068 [cytosol] -> 12,13-epoxy-(6Z,9Z)-octadecadienoic acid [cytosol] + acetyl-CoA [cytosol] + AMP [cytosol] + H2O2 [cytosol] + NADH [cytosol] + PPi [cytosol]. (No4), encoded by ACOX3.
- 8.4175e-07 prot_O00154 [extracellular] + pmet_HMR_1068 [cytosol] -> 12,13-epoxy-(6Z,9Z)-octadecadienoic acid [cytosol] + acetyl-CoA [cytosol] + AMP [cytosol] + H2O2 [cytosol] + NADH [cytosol] + PPi [cytosol]. (No5), encoded by ACOT7.
- 1.5964e-07 prot_O14734 [extracellular] + pmet_HMR_1068 [cytosol] -> 12,13-epoxy-(6Z,9Z)-octadecadienoic acid [cytosol] + acetyl-CoA [cytosol] + AMP [cytosol] + H2O2 [cytosol] + NADH [cytosol] + PPi [cytosol]. (No6), encoded by ACOT8.
- 8.4175e-07 prot_P49753 [extracellular] + pmet_HMR_1068 [cytosol] -> 12,13-epoxy-(6Z,9Z)-octadecadienoic acid [cytosol] + acetyl-CoA [cytosol] + AMP [cytosol] + H2O2 [cytosol] + NADH [cytosol] + PPi [cytosol]. (No7), encoded by ACOT2.
- 4.9017e-08 prot_P30084 [extracellular] + pmet_HMR_1068 [cytosol] -> 12,13-epoxy-(6Z,9Z)-octadecadienoic acid [cytosol] + acetyl-CoA [cytosol] + AMP [cytosol] + H2O2 [cytosol] + NADH [cytosol] + PPi [cytosol]. (No8), encoded by ECHS1.
- 4.6296e-05 prot_Q6PCB7 [extracellular] + pmet_HMR_1068 [cytosol] -> 12,13-epoxy-(6Z,9Z)-octadecadienoic acid [cytosol] + acetyl-CoA [cytosol] + AMP [cytosol] + H2O2 [cytosol] + NADH [cytosol] + PPi [cytosol]. (No9), encoded by SLC27A1.
- 1.4172e-06 prot_P51659 [extracellular] + pmet_HMR_1068 [cytosol] -> 12,13-epoxy-(6Z,9Z)-octadecadienoic acid [cytosol] + acetyl-CoA [cytosol] + AMP [cytosol] + H2O2 [cytosol] + NADH [cytosol] + PPi [cytosol]. (No10), encoded by HSD17B4.
- 1.8769e-05 prot_P55084 [extracellular] + pmet_HMR_1068 [cytosol] -> 12,13-epoxy-(6Z,9Z)-octadecadienoic acid [cytosol] + acetyl-CoA [cytosol] + AMP [cytosol] + H2O2 [cytosol] + NADH [cytosol] + PPi [cytosol]. (No11), encoded by HADHB.
- 1.5288e-07 prot_Q16836 [extracellular] + pmet_HMR_1068 [cytosol] -> 12,13-epoxy-(6Z,9Z)-octadecadienoic acid [cytosol] + acetyl-CoA [cytosol] + AMP [cytosol] + H2O2 [cytosol] + NADH [cytosol] + PPi [cytosol]. (No12), encoded by HADH.
- 4.6296e-05 prot_Q4L235 [extracellular] + pmet_HMR_1068 [cytosol] -> 12,13-epoxy-(6Z,9Z)-octadecadienoic acid [cytosol] + acetyl-CoA [cytosol] + AMP [cytosol] + H2O2 [cytosol] + NADH [cytosol] + PPi [cytosol]. (No13), encoded by AASDH.
- 12.8601 prot_Q15067 [extracellular] + pmet_HMR_1068 [cytosol] -> 12,13-epoxy-(6Z,9Z)-octadecadienoic acid [cytosol] + acetyl-CoA [cytosol] + AMP [cytosol] + H2O2 [cytosol] + NADH [cytosol] + PPi [cytosol]. (No14), encoded by ACOX1.
- 4.6296e-05 prot_Q96CM8 [extracellular] + pmet_HMR_1068 [cytosol] -> 12,13-epoxy-(6Z,9Z)-octadecadienoic acid [cytosol] + acetyl-CoA [cytosol] + AMP [cytosol] + H2O2 [cytosol] + NADH [cytosol] + PPi [cytosol]. (No15), encoded by ACSF2.
- 4.6296e-05 prot_Q6P1M0 [extracellular] + pmet_HMR_1068 [cytosol] -> 12,13-epoxy-(6Z,9Z)-octadecadienoic acid [cytosol] + acetyl-CoA [cytosol] + AMP [cytosol] + H2O2 [cytosol] + NADH [cytosol] + PPi [cytosol]. (No16), encoded by SLC27A4.
- 1.8769e-05 prot_P42765 [extracellular] + pmet_HMR_1068 [cytosol] -> 12,13-epoxy-(6Z,9Z)-octadecadienoic acid [cytosol] + acetyl-CoA [cytosol] + AMP [cytosol] + H2O2 [cytosol] + NADH [cytosol] + PPi [cytosol]. (No17), encoded by ACAA2.
- 4.6296e-05 prot_Q4G176 [extracellular] + pmet_HMR_1068 [cytosol] -> 12,13-epoxy-(6Z,9Z)-octadecadienoic acid [cytosol] + acetyl-CoA [cytosol] + AMP [cytosol] + H2O2 [cytosol] + NADH [cytosol] + PPi [cytosol]. (No18), encoded by ACSF3.
- 8.4175e-07 prot_Q86TX2 [extracellular] + pmet_HMR_1068 [cytosol] -> 12,13-epoxy-(6Z,9Z)-octadecadienoic acid [cytosol] + acetyl-CoA [cytosol] + AMP [cytosol] + H2O2 [cytosol] + NADH [cytosol] + PPi [cytosol]. (No19), encoded by ACOT1.
- 4.5612e-06 prot_Q9UHK6 [extracellular] + pmet_HMR_1068 [cytosol] -> 12,13-epoxy-(6Z,9Z)-octadecadienoic acid [cytosol] + acetyl-CoA [cytosol] + AMP [cytosol] + H2O2 [cytosol] + NADH [cytosol] + PPi [cytosol]. (No20), encoded by AMACR.
- 1.177e-05 prot_P05181 [extracellular] + pmet_HMR_0954 [cytosol] -> 14,15-EET [cytosol] + H2O [cytosol] + NADP+ [cytosol]. (No2), encoded by CYP2E1.
- 2.1786e-05 prot_Q16678 [extracellular] + pmet_HMR_0954 [cytosol] -> 14,15-EET [cytosol] + H2O [cytosol] + NADP+ [cytosol]. (No3), encoded by CYP1B1.
- 2.1786e-05 prot_Q7Z449 [extracellular] + pmet_HMR_0954 [cytosol] -> 14,15-EET [cytosol] + H2O [cytosol] + NADP+ [cytosol]. (No4), encoded by CYP2U1.
- 0.0006065 prot_Q9HBI6 [extracellular] + pmet_HMR_0954 [cytosol] -> 14,15-EET [cytosol] + H2O [cytosol] + NADP+ [cytosol]. (No5), encoded by CYP4F11.
- arachidonate + FADH2 + O2 -> pmet_HMR_0955 in the cytosol. (arm), encoded by CYP3A5 or CYP2E1 or CYP1B1 or CYP2U1 or CYP4F11 or CYP3A7-CYP3A51P.
- 2.2694e-06 prot_P20815 [extracellular] + pmet_HMR_0955 [cytosol] -> 14,15-EET [cytosol] + FAD [cytosol] + H2O [cytosol]. (No1), encoded by CYP3A5.
- 1.7147e-05 prot_P05181 [extracellular] + pmet_HMR_0955 [cytosol] -> 14,15-EET [cytosol] + FAD [cytosol] + H2O [cytosol]. (No2), encoded by CYP2E1.
- 2.2694e-06 prot_Q16678 [extracellular] + pmet_HMR_0955 [cytosol] -> 14,15-EET [cytosol] + FAD [cytosol] + H2O [cytosol]. (No3), encoded by CYP1B1.
- 2.2694e-06 prot_Q7Z449 [extracellular] + pmet_HMR_0955 [cytosol] -> 14,15-EET [cytosol] + FAD [cytosol] + H2O [cytosol]. (No4), encoded by CYP2U1.
- 0.0006065 prot_Q9HBI6 [extracellular] + pmet_HMR_0955 [cytosol] -> 14,15-EET [cytosol] + FAD [cytosol] + H2O [cytosol]. (No5), encoded by CYP4F11.
- arachidonate + FADH2 + O2 -> pmet_HMR_0956 in the endoplasmic reticulum. (arm), encoded by CYP3A5 or CYP2E1 or CYP1B1 or CYP2U1 or CYP4F11 or CYP3A7-CYP3A51P.
- 2.2694e-06 prot_P20815 [extracellular] + pmet_HMR_0956 [endoplasmic reticulum] -> 14,15-EET [endoplasmic reticulum] + FAD [endoplasmic reticulum] + H2O [endoplasmic reticulum]. (No1), encoded by CYP3A5.
- 1.7147e-05 prot_P05181 [extracellular] + pmet_HMR_0956 [endoplasmic reticulum] -> 14,15-EET [endoplasmic reticulum] + FAD [endoplasmic reticulum] + H2O [endoplasmic reticulum]. (No2), encoded by CYP2E1.
- 2.2694e-06 prot_Q16678 [extracellular] + pmet_HMR_0956 [endoplasmic reticulum] -> 14,15-EET [endoplasmic reticulum] + FAD [endoplasmic reticulum] + H2O [endoplasmic reticulum]. (No3), encoded by CYP1B1.
- 2.2694e-06 prot_Q7Z449 [extracellular] + pmet_HMR_0956 [endoplasmic reticulum] -> 14,15-EET [endoplasmic reticulum] + FAD [endoplasmic reticulum] + H2O [endoplasmic reticulum]. (No4), encoded by CYP2U1.
- 0.0006065 prot_Q9HBI6 [extracellular] + pmet_HMR_0956 [endoplasmic reticulum] -> 14,15-EET [endoplasmic reticulum] + FAD [endoplasmic reticulum] + H2O [endoplasmic reticulum]. (No5), encoded by CYP4F11.
- 5(S)-HPETE [cytosol] + 0.034722 prot_P09917 [extracellular] -> H2O [cytosol] + leukotriene A4 [cytosol]. (No1), encoded by ALOX5.
- 5(S)-HPETE + 2 GSH -> pmet_HMR_0963 in the mitochondria. (arm), encoded by PRDX6 or GPX8 or GPX4 or GPX3 or GPX1.
- 1.3275e-08 prot_P30041 [extracellular] + pmet_HMR_0963 [mitochondria] -> 5(S)-HETE [mitochondria] + GSSG [mitochondria] + H2O [mitochondria]. (No1), encoded by PRDX6.
- 5(S)-HETE [mitochondria] + NADP+ [mitochondria] + 1.1431e-06 prot_Q9BTZ2 [extracellular] -> H+ [mitochondria] + NADPH [mitochondria] + 5-oxo-ETE [mitochondria]. Carbonyl Reductase (NADPH) (No1), encoded by DHRS4.
- O2 + 2 5-oxo-ETE -> 2 5-oxo-12-HETE in the mitochondria. Arachidonate 12-Lipoxygenase (EC 1.13.11.31), no gene assigned.
- H+ [mitochondria] + NADPH [mitochondria] + 5-oxo-12-HETE [mitochondria] + 1.5518e-06 prot_Q9BTZ2 [extracellular] -> leukotriene B4 [mitochondria] + NADP+ [mitochondria]. Carbonyl Reductase (NADPH) (reversible) (No1), encoded by DHRS4.
- leukotriene B4 [mitochondria] + NADP+ [mitochondria] + 1.1431e-06 prot_Q9BTZ2 [extracellular] -> H+ [mitochondria] + NADPH [mitochondria] + 5-oxo-12-HETE [mitochondria]. Carbonyl Reductase (NADPH) (No1), encoded by DHRS4.
- H+ [mitochondria] + NADPH [mitochondria] + 5-oxo-ETE [mitochondria] + 1.5518e-06 prot_Q9BTZ2 [extracellular] -> 5(S)-HETE [mitochondria] + NADP+ [mitochondria]. Carbonyl Reductase (NADPH) (reversible) (No1), encoded by DHRS4.
- 1.3607e-06 prot_Q8TED1 [extracellular] + pmet_HMR_0963 [mitochondria] -> 5(S)-HETE [mitochondria] + GSSG [mitochondria] + H2O [mitochondria]. (No2), encoded by GPX8.
- 3.0525e-06 prot_P36969 [extracellular] + pmet_HMR_0963 [mitochondria] -> 5(S)-HETE [mitochondria] + GSSG [mitochondria] + H2O [mitochondria]. (No3), encoded by GPX4.
- 1.3607e-06 prot_P22352 [extracellular] + pmet_HMR_0963 [mitochondria] -> 5(S)-HETE [mitochondria] + GSSG [mitochondria] + H2O [mitochondria]. (No4), encoded by GPX3.
- 1.3607e-06 prot_P07203 [extracellular] + pmet_HMR_0963 [mitochondria] -> 5(S)-HETE [mitochondria] + GSSG [mitochondria] + H2O [mitochondria]. (No5), encoded by GPX1.
- arachidonyl-CoA + H2O -> pmet_HMR_3015 in the peroxisome. (arm), encoded by ACOT7 or ACOT2 or PPT1 or ACOT1 or PPT2 or EGFL8.
- 8.4175e-07 prot_O00154 [extracellular] + pmet_HMR_3015 [peroxisome] -> arachidonate [peroxisome] + CoA [peroxisome] + H+ [peroxisome]. (No1), encoded by ACOT7.
- 8.4175e-07 prot_P49753 [extracellular] + pmet_HMR_3015 [peroxisome] -> arachidonate [peroxisome] + CoA [peroxisome] + H+ [peroxisome]. (No2), encoded by ACOT2.
- 2.442e-05 prot_P50897 [extracellular] + pmet_HMR_3015 [peroxisome] -> arachidonate [peroxisome] + CoA [peroxisome] + H+ [peroxisome]. (No3), encoded by PPT1.
- 8.4175e-07 prot_Q86TX2 [extracellular] + pmet_HMR_3015 [peroxisome] -> arachidonate [peroxisome] + CoA [peroxisome] + H+ [peroxisome]. (No4), encoded by ACOT1.
- 1.5964e-07 prot_Q9UMR5 [extracellular] + pmet_HMR_3015 [peroxisome] -> arachidonate [peroxisome] + CoA [peroxisome] + H+ [peroxisome]. (No5), encoded by PPT2.
- 5-oxo-12-HETE -> 5-oxo-6-trans-LTB4 in the cytosol. HMR 0979, no gene assigned.
- 5-oxo-6-trans-LTB4 -> 5-oxo-12-HETE in the cytosol. (reversible), no gene assigned.
- 5-oxo-12-HETE + H+ + NADPH -> pmet_HMR_0980_REV in the cytosol. (reversible) (arm), encoded by DHRS4 or CBR1 or CBR3.
- 1.5518e-06 prot_Q9BTZ2 [extracellular] + pmet_HMR_0980_REV [cytosol] -> 5,12-DiHETE [cytosol] + NADP+ [cytosol]. (reversible) (No1), encoded by DHRS4.
- 5,12-DiHETE + NADP+ -> pmet_HMR_0980 in the cytosol. (arm), encoded by DHRS4 or CBR1 or CBR3.
- 1.1431e-06 prot_Q9BTZ2 [extracellular] + pmet_HMR_0980 [cytosol] -> 5-oxo-12-HETE [cytosol] + H+ [cytosol] + NADPH [cytosol]. (No1), encoded by DHRS4.
- 5-oxo-12-HETE + H+ + NADPH -> pmet_RE3470C_REV in the cytosol. Carbonyl Reductase (NADPH) (reversible) (arm), encoded by CBR1 or CBR3.
- 1.5518e-06 prot_P16152 [extracellular] + pmet_RE3470C_REV [cytosol] -> leukotriene B4 [cytosol] + NADP+ [cytosol]. Carbonyl Reductase (NADPH) (reversible) (No1), encoded by CBR1.
- leukotriene B4 + NADP+ -> pmet_RE3470C in the cytosol. Carbonyl Reductase (NADPH) (arm), encoded by CBR1 or CBR3.
- 1.1431e-06 prot_P16152 [extracellular] + pmet_RE3470C [cytosol] -> 5-oxo-12-HETE [cytosol] + H+ [cytosol] + NADPH [cytosol]. Carbonyl Reductase (NADPH) (No1), encoded by CBR1.
- 1.1431e-06 prot_O75828 [extracellular] + pmet_RE3470C [cytosol] -> 5-oxo-12-HETE [cytosol] + H+ [cytosol] + NADPH [cytosol]. Carbonyl Reductase (NADPH) (No2), encoded by CBR3.
- 1.5518e-06 prot_O75828 [extracellular] + pmet_RE3470C_REV [cytosol] -> leukotriene B4 [cytosol] + NADP+ [cytosol]. Carbonyl Reductase (NADPH) (reversible) (No2), encoded by CBR3.
- 1.1431e-06 prot_P16152 [extracellular] + pmet_HMR_0980 [cytosol] -> 5-oxo-12-HETE [cytosol] + H+ [cytosol] + NADPH [cytosol]. (No2), encoded by CBR1.
- 1.1431e-06 prot_O75828 [extracellular] + pmet_HMR_0980 [cytosol] -> 5-oxo-12-HETE [cytosol] + H+ [cytosol] + NADPH [cytosol]. (No3), encoded by CBR3.
- 5,12-DiHETE [cytosol] + H+ [cytosol] + NADPH [cytosol] + O2 [cytosol] + 0.0006065 prot_Q9HBI6 [extracellular] -> 5,12,20-TriHETE [cytosol] + H2O [cytosol] + NADP+ [cytosol]. (No1), encoded by CYP4F11.
- 1.5518e-06 prot_P16152 [extracellular] + pmet_HMR_0980_REV [cytosol] -> 5,12-DiHETE [cytosol] + NADP+ [cytosol]. (reversible) (No2), encoded by CBR1.
- 1.5518e-06 prot_O75828 [extracellular] + pmet_HMR_0980_REV [cytosol] -> 5,12-DiHETE [cytosol] + NADP+ [cytosol]. (reversible) (No3), encoded by CBR3.
- 5(S)-HPETE + 2 GSH -> pmet_HMR_0960 in the cytosol. (arm), encoded by PRDX6 or GPX8 or GPX4 or GPX3 or GPX1.

Subsystem: Arachidonic acid metabolism